TRANSPORT, EXTRACELLULAR in an organism or community that the file does not name (part 4 of 6)
Subsystem of reduced_model_S8 (LewisLabUCSD/iCHO3K), a genome-scale metabolic model of an organism or community that the file does not name. It holds 940 reactions and 208 genes.

472. Y+LAT2 Utilized transport
   l-homoserine [cytosol] + sodium [extracellular space] + l-methionine [extracellular space] -> l-methionine [cytosol] + sodium [cytosol] + l-homoserine [extracellular space]
   Genes: Slc7a6 and Slc3a2

473. Y+LAT2 Utilized transport
   l-methionine [cytosol] + sodium [extracellular space] + l-homoserine [extracellular space] -> l-homoserine [cytosol] + sodium [cytosol] + l-methionine [extracellular space]
   Genes: Slc7a6 and Slc3a2

474. Y+LAT2 Utilized transport
   l-homoserine [cytosol] + sodium [extracellular space] + l-tryptophan [extracellular space] -> l-tryptophan [cytosol] + sodium [cytosol] + l-homoserine [extracellular space]
   Genes: Slc7a6 and Slc3a2

475. Y+LAT2 Utilized transport
   l-tryptophan [cytosol] + sodium [extracellular space] + l-homoserine [extracellular space] -> l-homoserine [cytosol] + sodium [cytosol] + l-tryptophan [extracellular space]
   Genes: Slc7a6 and Slc3a2

476. Y+LAT2 Utilized transport
   l-homoserine [cytosol] + sodium [extracellular space] + l-phenylalanine [extracellular space] -> l-phenylalanine [cytosol] + sodium [cytosol] + l-homoserine [extracellular space]
   Genes: Slc7a6 and Slc3a2

477. Y+LAT2 Utilized transport
   l-phenylalanine [cytosol] + sodium [extracellular space] + l-homoserine [extracellular space] -> l-homoserine [cytosol] + sodium [cytosol] + l-phenylalanine [extracellular space]
   Genes: Slc7a6 and Slc3a2

478. Y+LAT2 Utilized transport
   l-homoserine [cytosol] + sodium [extracellular space] + l-tyrosine [extracellular space] -> l-tyrosine [cytosol] + sodium [cytosol] + l-homoserine [extracellular space]
   Genes: Slc7a6 and Slc3a2

479. Y+LAT2 Utilized transport
   l-tyrosine [cytosol] + sodium [extracellular space] + l-homoserine [extracellular space] -> l-homoserine [cytosol] + sodium [cytosol] + l-tyrosine [extracellular space]
   Genes: Slc7a6 and Slc3a2

480. Y+LAT2 Utilized transport
   l-homoserine [cytosol] + l-leucine [extracellular space] + sodium [extracellular space] -> l-leucine [cytosol] + sodium [cytosol] + l-homoserine [extracellular space]
   Genes: Slc7a6 and Slc3a2

481. Y+LAT2 Utilized transport
   l-leucine [cytosol] + sodium [extracellular space] + l-homoserine [extracellular space] -> l-homoserine [cytosol] + l-leucine [extracellular space] + sodium [cytosol]
   Genes: Slc7a6 and Slc3a2

482. Y+LAT2 Utilized transport
   l-homoserine [cytosol] + sodium [extracellular space] + l-proline [extracellular space] -> l-proline [cytosol] + sodium [cytosol] + l-homoserine [extracellular space]
   Genes: Slc7a6 and Slc3a2

483. Y+LAT2 Utilized transport
   l-proline [cytosol] + sodium [extracellular space] + l-homoserine [extracellular space] -> l-homoserine [cytosol] + sodium [cytosol] + l-proline [extracellular space]
   Genes: Slc7a6 and Slc3a2

484. Y+LAT2 Utilized transport
   l-homoserine [cytosol] + sodium [extracellular space] + l-valine [extracellular space] -> l-valine [cytosol] + sodium [cytosol] + l-homoserine [extracellular space]
   Genes: Slc7a6 and Slc3a2

485. Y+LAT2 Utilized transport
   l-valine [cytosol] + sodium [extracellular space] + l-homoserine [extracellular space] -> l-homoserine [cytosol] + sodium [cytosol] + l-valine [extracellular space]
   Genes: Slc7a6 and Slc3a2

486. Y+LAT2 Utilized transport
   l-homoserine [cytosol] + sodium [extracellular space] + l-threonine [extracellular space] -> l-threonine [cytosol] + sodium [cytosol] + l-homoserine [extracellular space]
   Genes: Slc7a6 and Slc3a2

487. Y+LAT2 Utilized transport
   l-threonine [cytosol] + sodium [extracellular space] + l-homoserine [extracellular space] -> l-homoserine [cytosol] + sodium [cytosol] + l-threonine [extracellular space]
   Genes: Slc7a6 and Slc3a2

488. Y+LAT2 Utilized transport
   l-homoserine [cytosol] + sodium [extracellular space] + l-isoleucine [extracellular space] -> l-isoleucine [cytosol] + sodium [cytosol] + l-homoserine [extracellular space]
   Genes: Slc7a6 and Slc3a2

489. Y+LAT2 Utilized transport
   l-isoleucine [cytosol] + sodium [extracellular space] + l-homoserine [extracellular space] -> l-homoserine [cytosol] + sodium [cytosol] + l-isoleucine [extracellular space]
   Genes: Slc7a6 and Slc3a2

490. Amino Acid-Polyamine-Organocation (APC) TCDB:2.A.3.8.15
   l-homoserine [cytosol] + l-lysinium(1+) [extracellular space] -> l-lysinium(1+) [cytosol] + l-homoserine [extracellular space]
   Genes: (Slc7a6 or Slc7a9) and Slc3a2

491. Y+LAT2 Utilized transport
   l-lysinium(1+) [cytosol] + sodium [extracellular space] + l-homoserine [extracellular space] -> l-homoserine [cytosol] + sodium [cytosol] + l-lysinium(1+) [extracellular space]
   Genes: Slc7a6 and Slc3a2

492. Amino Acid-Polyamine-Organocation (APC) TCDB:2.A.3.8.15
   l-homoserine [cytosol] + l-argininium(1+) [extracellular space] -> l-argininium(1+) [cytosol] + l-homoserine [extracellular space]
   Genes: (Slc7a6 or Slc7a9) and Slc3a2

493. Y+LAT2 Utilized transport
   ornithine [cytosol] + sodium [extracellular space] + l-homoserine [extracellular space] -> ornithine [extracellular space] + l-homoserine [cytosol] + sodium [cytosol]
   Genes: Slc7a6 and Slc3a2

494. Amino Acid-Polyamine-Organocation (APC) TCDB:2.A.3.8.15
   ornithine [extracellular space] + l-homoserine [cytosol] -> ornithine [cytosol] + l-homoserine [extracellular space]
   Genes: (Slc7a6 or Slc7a9) and Slc3a2

495. Y+LAT2 Utilized transport
   l-histidine [cytosol] + sodium [extracellular space] + l-homoserine [extracellular space] -> l-homoserine [cytosol] + sodium [cytosol] + l-histidine [extracellular space]
   Genes: Slc7a6 and Slc3a2

496. Amino Acid-Polyamine-Organocation (APC) TCDB:2.A.3.8.15
   l-serine [cytosol] + l-histidine [extracellular space] -> l-histidine [cytosol] + l-serine [extracellular space]
   Genes: (Slc7a6 or Slc7a9) and Slc3a2

497. Y+LAT2 Utilized transport
   l-histidine [cytosol] + sodium [extracellular space] + l-alanine [extracellular space] -> l-alanine [cytosol] + sodium [cytosol] + l-histidine [extracellular space]
   Genes: Slc7a6 and Slc3a2

498. Amino Acid-Polyamine-Organocation (APC) TCDB:2.A.3.8.15
   l-methionine [cytosol] + l-histidine [extracellular space] -> l-histidine [cytosol] + l-methionine [extracellular space]
   Genes: (Slc7a6 or Slc7a9) and Slc3a2

499. Y+LAT2 Utilized transport
   l-histidine [cytosol] + sodium [extracellular space] + l-serine [extracellular space] -> l-serine [cytosol] + sodium [cytosol] + l-histidine [extracellular space]
   Genes: Slc7a6 and Slc3a2

500. Amino Acid-Polyamine-Organocation (APC) TCDB:2.A.3.8.15
   l-tryptophan [cytosol] + l-histidine [extracellular space] -> l-histidine [cytosol] + l-tryptophan [extracellular space]
   Genes: (Slc7a6 or Slc7a9) and Slc3a2

501. Y+LAT2 Utilized transport
   l-histidine [cytosol] + sodium [extracellular space] + l-methionine [extracellular space] -> l-methionine [cytosol] + sodium [cytosol] + l-histidine [extracellular space]
   Genes: Slc7a6 and Slc3a2

502. Amino Acid-Polyamine-Organocation (APC) TCDB:2.A.3.8.15
   l-tyrosine [cytosol] + l-histidine [extracellular space] -> l-histidine [cytosol] + l-tyrosine [extracellular space]
   Genes: (Slc7a6 or Slc7a9) and Slc3a2

503. Y+LAT2 Utilized transport
   l-histidine [cytosol] + sodium [extracellular space] + l-tryptophan [extracellular space] -> l-tryptophan [cytosol] + sodium [cytosol] + l-histidine [extracellular space]
   Genes: Slc7a6 and Slc3a2

504. Amino Acid-Polyamine-Organocation (APC) TCDB:2.A.3.8.15
   l-leucine [cytosol] + l-histidine [extracellular space] -> l-histidine [cytosol] + l-leucine [extracellular space]
   Genes: (Slc7a6 or Slc7a9) and Slc3a2

505. Y+LAT2 Utilized transport
   l-histidine [cytosol] + sodium [extracellular space] + l-phenylalanine [extracellular space] -> l-phenylalanine [cytosol] + sodium [cytosol] + l-histidine [extracellular space]
   Genes: Slc7a6 and Slc3a2

506. Amino Acid-Polyamine-Organocation (APC) TCDB:2.A.3.8.15
   l-proline [cytosol] + l-histidine [extracellular space] -> l-histidine [cytosol] + l-proline [extracellular space]
   Genes: (Slc7a6 or Slc7a9) and Slc3a2

507. Y+LAT2 Utilized transport
   l-histidine [cytosol] + sodium [extracellular space] + l-tyrosine [extracellular space] -> l-tyrosine [cytosol] + sodium [cytosol] + l-histidine [extracellular space]
   Genes: Slc7a6 and Slc3a2

508. Amino Acid-Polyamine-Organocation (APC) TCDB:2.A.3.8.15
   l-valine [cytosol] + l-histidine [extracellular space] -> l-histidine [cytosol] + l-valine [extracellular space]
   Genes: (Slc7a6 or Slc7a9) and Slc3a2

509. Y+LAT2 Utilized transport
   l-histidine [cytosol] + l-leucine [extracellular space] + sodium [extracellular space] -> l-leucine [cytosol] + sodium [cytosol] + l-histidine [extracellular space]
   Genes: Slc7a6 and Slc3a2

510. Amino Acid-Polyamine-Organocation (APC) TCDB:2.A.3.8.15
   l-threonine [cytosol] + l-histidine [extracellular space] -> l-histidine [cytosol] + l-threonine [extracellular space]
   Genes: (Slc7a6 or Slc7a9) and Slc3a2

511. Y+LAT2 Utilized transport
   l-histidine [cytosol] + sodium [extracellular space] + l-proline [extracellular space] -> l-proline [cytosol] + sodium [cytosol] + l-histidine [extracellular space]
   Genes: Slc7a6 and Slc3a2

512. Amino Acid-Polyamine-Organocation (APC) TCDB:2.A.3.8.15
   l-homoserine [cytosol] + l-histidine [extracellular space] -> l-histidine [cytosol] + l-homoserine [extracellular space]
   Genes: (Slc7a6 or Slc7a9) and Slc3a2

513. Y+LAT2 Utilized transport
   l-histidine [cytosol] + sodium [extracellular space] + l-valine [extracellular space] -> l-valine [cytosol] + sodium [cytosol] + l-histidine [extracellular space]
   Genes: Slc7a6 and Slc3a2

514. Amino Acid-Polyamine-Organocation (APC) TCDB:2.A.3.8.15
   l-isoleucine [cytosol] + l-histidine [extracellular space] -> l-histidine [cytosol] + l-isoleucine [extracellular space]
   Genes: (Slc7a6 or Slc7a9) and Slc3a2

515. Y+LAT2 Utilized transport
   l-histidine [cytosol] + sodium [extracellular space] + l-threonine [extracellular space] -> l-threonine [cytosol] + sodium [cytosol] + l-histidine [extracellular space]
   Genes: Slc7a6 and Slc3a2

516. L-serine/L-threonine Na-dependent exchange (Ser-L in)
   l-threonine [cytosol] + sodium [extracellular space] + l-serine [extracellular space] -> l-serine [cytosol] + sodium [cytosol] + l-threonine [extracellular space]
   Genes: Slc1a5

517. L-serine/L-threonine Na-dependent exchange (Thr-L in)
   l-serine [cytosol] + sodium [extracellular space] + l-threonine [extracellular space] -> l-threonine [cytosol] + sodium [cytosol] + l-serine [extracellular space]
   Genes: Slc1a5

518. L-serine via sodium symport
   sodium [extracellular space] + l-serine [extracellular space] -> l-serine [cytosol] + sodium [cytosol]
   Genes: Slc38a1 or Slc38a2 or Slc38a4

519. Amino Acid-Polyamine-Organocation (APC) TCDB:2.A.3.8.1
   l-tryptophan [cytosol] + l-serine [extracellular space] <-> l-serine [cytosol] + l-tryptophan [extracellular space]
   Genes: Slc7a5

520. Amino Acid-Polyamine-Organocation (APC) TCDB:2.A.3.8.1
   l-tyrosine [cytosol] + l-serine [extracellular space] <-> l-serine [cytosol] + l-tyrosine [extracellular space]
   Genes: Slc7a5

521. Amino Acid-Polyamine-Organocation (APC) TCDB:2.A.3.8.1
   l-leucine [cytosol] + l-serine [extracellular space] <-> l-serine [cytosol] + l-leucine [extracellular space]
   Genes: Slc7a5

522. transport of L-Isoleucine by LAT1 in association with 4F2hc, across the apical surface of the memebranes and Amino Acid-Polyamine-Organocation (APC) TCDB:2.A.3.8.1
   l-leucine [cytosol] + l-isoleucine [extracellular space] <-> l-isoleucine [cytosol] + l-leucine [extracellular space]
   Genes: Slc7a5 and Slc3a2

523. L-isoleucine transport via diffusion (extracellular to cytosol)
   l-isoleucine [extracellular space] <-> l-isoleucine [cytosol]
   Genes: Slc43a1 or Slc43a2

524. Amino Acid-Polyamine-Organocation (APC) TCDB:2.A.3.8.1
   l-isoleucine [cytosol] + l-serine [extracellular space] <-> l-serine [cytosol] + l-isoleucine [extracellular space]
   Genes: Slc7a5

525. Amino Acid-Polyamine-Organocation (APC) TCDB:2.A.3.8.1
   l-isoleucine [cytosol] + l-methionine [extracellular space] <-> l-methionine [cytosol] + l-isoleucine [extracellular space]
   Genes: Slc7a5

526. Amino Acid-Polyamine-Organocation (APC) TCDB:2.A.3.8.1
   l-isoleucine [cytosol] + l-tryptophan [extracellular space] <-> l-tryptophan [cytosol] + l-isoleucine [extracellular space]
   Genes: Slc7a5

527. Amino Acid-Polyamine-Organocation (Apc) Tcdb:2.A.3.8.1
   l-isoleucine [cytosol] + l-phenylalanine [extracellular space] <-> l-phenylalanine [cytosol] + l-isoleucine [extracellular space]
   Genes: Slc7a5

528. Amino Acid-Polyamine-Organocation (APC) TCDB:2.A.3.8.1
   l-isoleucine [cytosol] + l-tyrosine [extracellular space] <-> l-tyrosine [cytosol] + l-isoleucine [extracellular space]
   Genes: Slc7a5

529. Amino Acid-Polyamine-Organocation (Apc) Tcdb:2.A.3.8.1
   l-isoleucine [cytosol] + l-leucine [extracellular space] <-> l-leucine [cytosol] + l-isoleucine [extracellular space]
   Genes: Slc7a5

530. Amino Acid-Polyamine-Organocation (APC) TCDB:2.A.3.8.1
   l-isoleucine [cytosol] + l-proline [extracellular space] <-> l-proline [cytosol] + l-isoleucine [extracellular space]
   Genes: Slc7a5 and Slc3a2

531. Amino Acid-Polyamine-Organocation (APC) TCDB:2.A.3.8.1
   l-isoleucine [cytosol] + l-valine [extracellular space] <-> l-valine [cytosol] + l-isoleucine [extracellular space]
   Genes: Slc7a5 and Slc3a2

532. Amino Acid-Polyamine-Organocation (APC) TCDB:2.A.3.8.1
   l-isoleucine [cytosol] + l-threonine [extracellular space] <-> l-threonine [cytosol] + l-isoleucine [extracellular space]
   Genes: Slc7a5 and Slc3a2

533. Y+LAT2 Utilized transport
   l-serine [cytosol] + sodium [extracellular space] + l-isoleucine [extracellular space] -> l-isoleucine [cytosol] + sodium [cytosol] + l-serine [extracellular space]
   Genes: Slc7a6 and Slc3a2

534. Y+LAT2 Utilized transport
   l-isoleucine [cytosol] + sodium [extracellular space] + l-serine [extracellular space] -> l-serine [cytosol] + sodium [cytosol] + l-isoleucine [extracellular space]
   Genes: Slc7a6 and Slc3a2

535. Y+LAT2 Utilized transport
   l-methionine [cytosol] + sodium [extracellular space] + l-isoleucine [extracellular space] -> l-isoleucine [cytosol] + sodium [cytosol] + l-methionine [extracellular space]
   Genes: Slc7a6 and Slc3a2

536. Y+LAT2 Utilized transport
   l-isoleucine [cytosol] + sodium [extracellular space] + l-methionine [extracellular space] -> l-methionine [cytosol] + sodium [cytosol] + l-isoleucine [extracellular space]
   Genes: Slc7a6 and Slc3a2

537. Y+LAT2 Utilized transport
   l-tryptophan [cytosol] + sodium [extracellular space] + l-isoleucine [extracellular space] -> l-isoleucine [cytosol] + sodium [cytosol] + l-tryptophan [extracellular space]
   Genes: Slc7a6 and Slc3a2

538. Y+LAT2 Utilized transport
   l-isoleucine [cytosol] + sodium [extracellular space] + l-tryptophan [extracellular space] -> l-tryptophan [cytosol] + sodium [cytosol] + l-isoleucine [extracellular space]
   Genes: Slc7a6 and Slc3a2

539. Y+LAT2 Utilized transport
   l-phenylalanine [cytosol] + sodium [extracellular space] + l-isoleucine [extracellular space] -> l-isoleucine [cytosol] + sodium [cytosol] + l-phenylalanine [extracellular space]
   Genes: Slc7a6 and Slc3a2

540. Y+LAT2 Utilized transport
   l-isoleucine [cytosol] + sodium [extracellular space] + l-phenylalanine [extracellular space] -> l-phenylalanine [cytosol] + sodium [cytosol] + l-isoleucine [extracellular space]
   Genes: Slc7a6 and Slc3a2

541. Y+LAT2 Utilized transport
   l-tyrosine [cytosol] + sodium [extracellular space] + l-isoleucine [extracellular space] -> l-isoleucine [cytosol] + sodium [cytosol] + l-tyrosine [extracellular space]
   Genes: Slc7a6 and Slc3a2

542. Y+LAT2 Utilized transport
   l-isoleucine [cytosol] + sodium [extracellular space] + l-tyrosine [extracellular space] -> l-tyrosine [cytosol] + sodium [cytosol] + l-isoleucine [extracellular space]
   Genes: Slc7a6 and Slc3a2

543. Y+LAT2 Utilized transport
   l-leucine [cytosol] + sodium [extracellular space] + l-isoleucine [extracellular space] -> l-isoleucine [cytosol] + l-leucine [extracellular space] + sodium [cytosol]
   Genes: Slc7a6 and Slc3a2

544. Y+LAT2 Utilized transport
   l-isoleucine [cytosol] + l-leucine [extracellular space] + sodium [extracellular space] -> l-leucine [cytosol] + sodium [cytosol] + l-isoleucine [extracellular space]
   Genes: Slc7a6 and Slc3a2

545. Y+LAT2 Utilized transport
   l-proline [cytosol] + sodium [extracellular space] + l-isoleucine [extracellular space] -> l-isoleucine [cytosol] + sodium [cytosol] + l-proline [extracellular space]
   Genes: Slc7a6 and Slc3a2

546. Y+LAT2 Utilized transport
   l-isoleucine [cytosol] + sodium [extracellular space] + l-proline [extracellular space] -> l-proline [cytosol] + sodium [cytosol] + l-isoleucine [extracellular space]
   Genes: Slc7a6 and Slc3a2

547. Y+LAT2 Utilized transport
   l-valine [cytosol] + sodium [extracellular space] + l-isoleucine [extracellular space] -> l-isoleucine [cytosol] + sodium [cytosol] + l-valine [extracellular space]
   Genes: Slc7a6 and Slc3a2

548. Y+LAT2 Utilized transport
   l-isoleucine [cytosol] + sodium [extracellular space] + l-valine [extracellular space] -> l-valine [cytosol] + sodium [cytosol] + l-isoleucine [extracellular space]
   Genes: Slc7a6 and Slc3a2

549. Y+LAT2 Utilized transport
   l-threonine [cytosol] + sodium [extracellular space] + l-isoleucine [extracellular space] -> l-isoleucine [cytosol] + sodium [cytosol] + l-threonine [extracellular space]
   Genes: Slc7a6 and Slc3a2

550. Y+LAT2 Utilized transport
   l-isoleucine [cytosol] + sodium [extracellular space] + l-threonine [extracellular space] -> l-threonine [cytosol] + sodium [cytosol] + l-isoleucine [extracellular space]
   Genes: Slc7a6 and Slc3a2

551. Y+LAT2 Utilized transport
   l-lysinium(1+) [cytosol] + sodium [extracellular space] + l-isoleucine [extracellular space] -> l-isoleucine [cytosol] + sodium [cytosol] + l-lysinium(1+) [extracellular space]
   Genes: Slc7a6 and Slc3a2

552. Amino Acid-Polyamine-Organocation (APC) TCDB:2.A.3.8.15
   l-isoleucine [cytosol] + l-lysinium(1+) [extracellular space] -> l-lysinium(1+) [cytosol] + l-isoleucine [extracellular space]
   Genes: (Slc7a6 or Slc7a9) and Slc3a2

553. Y+LAT2 Utilized transport
   ornithine [cytosol] + sodium [extracellular space] + l-isoleucine [extracellular space] -> ornithine [extracellular space] + l-isoleucine [cytosol] + sodium [cytosol]
   Genes: Slc7a6 and Slc3a2

554. Amino Acid-Polyamine-Organocation (APC) TCDB:2.A.3.8.15
   l-isoleucine [cytosol] + l-argininium(1+) [extracellular space] -> l-argininium(1+) [cytosol] + l-isoleucine [extracellular space]
   Genes: (Slc7a6 or Slc7a9) and Slc3a2

555. Y+LAT2 Utilized transport
   l-histidine [cytosol] + sodium [extracellular space] + l-isoleucine [extracellular space] -> l-isoleucine [cytosol] + sodium [cytosol] + l-histidine [extracellular space]
   Genes: Slc7a6 and Slc3a2

556. Amino Acid-Polyamine-Organocation (APC) TCDB:2.A.3.8.15
   ornithine [extracellular space] + l-isoleucine [cytosol] -> ornithine [cytosol] + l-isoleucine [extracellular space]
   Genes: (Slc7a6 or Slc7a9) and Slc3a2

557. Y+LAT2 Utilized transport
   l-citrulline [cytosol] + sodium [extracellular space] + l-isoleucine [extracellular space] -> l-isoleucine [cytosol] + sodium [cytosol] + l-citrulline [extracellular space]
   Genes: Slc7a6 and Slc3a2

558. Y+LAT2 Utilized transport
   ornithine [cytosol] + sodium [extracellular space] + l-methionine [extracellular space] -> ornithine [extracellular space] + l-methionine [cytosol] + sodium [cytosol]
   Genes: Slc7a6 and Slc3a2

559. Y+LAT2 Utilized transport
   l-methionine [cytosol] + sodium [extracellular space] + l-serine [extracellular space] -> l-serine [cytosol] + sodium [cytosol] + l-methionine [extracellular space]
   Genes: Slc7a6 and Slc3a2

560. Y+LAT2 Utilized transport
   l-serine [cytosol] + sodium [extracellular space] + l-methionine [extracellular space] -> l-methionine [cytosol] + sodium [cytosol] + l-serine [extracellular space]
   Genes: Slc7a6 and Slc3a2

561. Y+LAT2 Utilized transport
   l-methionine [cytosol] + sodium [extracellular space] + l-tryptophan [extracellular space] -> l-tryptophan [cytosol] + sodium [cytosol] + l-methionine [extracellular space]
   Genes: Slc7a6 and Slc3a2

562. Y+LAT2 Utilized transport
   l-tryptophan [cytosol] + sodium [extracellular space] + l-methionine [extracellular space] -> l-methionine [cytosol] + sodium [cytosol] + l-tryptophan [extracellular space]
   Genes: Slc7a6 and Slc3a2

563. Y+LAT2 Utilized transport
   l-methionine [cytosol] + sodium [extracellular space] + l-phenylalanine [extracellular space] -> l-phenylalanine [cytosol] + sodium [cytosol] + l-methionine [extracellular space]
   Genes: Slc7a6 and Slc3a2

564. Y+LAT2 Utilized transport
   l-phenylalanine [cytosol] + sodium [extracellular space] + l-methionine [extracellular space] -> l-methionine [cytosol] + sodium [cytosol] + l-phenylalanine [extracellular space]
   Genes: Slc7a6 and Slc3a2

565. Y+LAT2 Utilized transport
   l-methionine [cytosol] + sodium [extracellular space] + l-tyrosine [extracellular space] -> l-tyrosine [cytosol] + sodium [cytosol] + l-methionine [extracellular space]
   Genes: Slc7a6 and Slc3a2

566. Y+LAT2 Utilized transport
   l-tyrosine [cytosol] + sodium [extracellular space] + l-methionine [extracellular space] -> l-methionine [cytosol] + sodium [cytosol] + l-tyrosine [extracellular space]
   Genes: Slc7a6 and Slc3a2

567. Y+LAT2 Utilized transport
   l-methionine [cytosol] + l-leucine [extracellular space] + sodium [extracellular space] -> l-leucine [cytosol] + sodium [cytosol] + l-methionine [extracellular space]
   Genes: Slc7a6 and Slc3a2

568. L-leucine transport via diffusion (extracellular to cytosol)
   l-leucine [extracellular space] <-> l-leucine [cytosol]
   Genes: Slc43a1 or Slc43a2

569. transport of L-Valine by LAT1 in association with 4F2hc, across the apical surface of the memebranes and Amino Acid-Polyamine-Organocation (APC) TCDB:2.A.3.8.1
   l-leucine [cytosol] + l-valine [extracellular space] <-> l-valine [cytosol] + l-leucine [extracellular space]
   Genes: Slc7a5 and Slc3a2

570. L-leucine transport in via sodium symport
   l-leucine [extracellular space] + sodium [extracellular space] -> l-leucine [cytosol] + sodium [cytosol]
   Genes: Slc38a2

571. Amino Acid-Polyamine-Organocation (APC) TCDB:2.A.3.8.1
   l-leucine [cytosol] + l-tryptophan [extracellular space] <-> l-tryptophan [cytosol] + l-leucine [extracellular space]
   Genes: Slc7a5

572. Amino Acid-Polyamine-Organocation (Apc) Tcdb:2.A.3.8.1
   l-leucine [cytosol] + l-phenylalanine [extracellular space] <-> l-phenylalanine [cytosol] + l-leucine [extracellular space]
   Genes: Slc7a5

573. Amino Acid-Polyamine-Organocation (APC) TCDB:2.A.3.8.1
   l-leucine [cytosol] + l-tyrosine [extracellular space] <-> l-tyrosine [cytosol] + l-leucine [extracellular space]
   Genes: Slc7a5

574. Amino Acid-Polyamine-Organocation (APC) TCDB:2.A.3.8.1
   l-proline [cytosol] + l-leucine [extracellular space] <-> l-leucine [cytosol] + l-proline [extracellular space]
   Genes: Slc7a5 and Slc3a2

575. Amino Acid-Polyamine-Organocation (Apc) Tcdb:2.A.3.8.1
   l-valine [cytosol] + l-leucine [extracellular space] <-> l-leucine [cytosol] + l-valine [extracellular space]
   Genes: Slc7a5

576. Amino Acid-Polyamine-Organocation (APC) TCDB:2.A.3.8.1
   l-threonine [cytosol] + l-leucine [extracellular space] <-> l-leucine [cytosol] + l-threonine [extracellular space]
   Genes: Slc7a5 and Slc3a2

577. Y+LAT2 Utilized transport
   l-leucine [cytosol] + sodium [extracellular space] + l-serine [extracellular space] -> l-serine [cytosol] + l-leucine [extracellular space] + sodium [cytosol]
   Genes: Slc7a6 and Slc3a2

578. Y+LAT2 Utilized transport
   l-serine [cytosol] + l-leucine [extracellular space] + sodium [extracellular space] -> l-leucine [cytosol] + sodium [cytosol] + l-serine [extracellular space]
   Genes: Slc7a6 and Slc3a2

579. Y+LAT2 Utilized transport
   l-leucine [cytosol] + sodium [extracellular space] + l-methionine [extracellular space] -> l-methionine [cytosol] + l-leucine [extracellular space] + sodium [cytosol]
   Genes: Slc7a6 and Slc3a2

580. Y+LAT2 Utilized transport
   l-tryptophan [cytosol] + l-leucine [extracellular space] + sodium [extracellular space] -> l-leucine [cytosol] + sodium [cytosol] + l-tryptophan [extracellular space]
   Genes: Slc7a6 and Slc3a2

581. Y+LAT2 Utilized transport
   l-leucine [cytosol] + sodium [extracellular space] + l-tryptophan [extracellular space] -> l-tryptophan [cytosol] + l-leucine [extracellular space] + sodium [cytosol]
   Genes: Slc7a6 and Slc3a2

582. Y+LAT2 Utilized transport
   l-phenylalanine [cytosol] + l-leucine [extracellular space] + sodium [extracellular space] -> l-leucine [cytosol] + sodium [cytosol] + l-phenylalanine [extracellular space]
   Genes: Slc7a6 and Slc3a2

583. Y+LAT2 Utilized transport
   l-leucine [cytosol] + sodium [extracellular space] + l-phenylalanine [extracellular space] -> l-phenylalanine [cytosol] + l-leucine [extracellular space] + sodium [cytosol]
   Genes: Slc7a6 and Slc3a2

584. Y+LAT2 Utilized transport
   l-tyrosine [cytosol] + l-leucine [extracellular space] + sodium [extracellular space] -> l-leucine [cytosol] + sodium [cytosol] + l-tyrosine [extracellular space]
   Genes: Slc7a6 and Slc3a2

585. Y+LAT2 Utilized transport
   l-leucine [cytosol] + sodium [extracellular space] + l-tyrosine [extracellular space] -> l-tyrosine [cytosol] + l-leucine [extracellular space] + sodium [cytosol]
   Genes: Slc7a6 and Slc3a2

586. Y+LAT2 Utilized transport
   l-proline [cytosol] + l-leucine [extracellular space] + sodium [extracellular space] -> l-leucine [cytosol] + sodium [cytosol] + l-proline [extracellular space]
   Genes: Slc7a6 and Slc3a2

587. Y+LAT2 Utilized transport
   l-leucine [cytosol] + sodium [extracellular space] + l-proline [extracellular space] -> l-proline [cytosol] + l-leucine [extracellular space] + sodium [cytosol]
   Genes: Slc7a6 and Slc3a2

588. Y+LAT2 Utilized transport
   l-valine [cytosol] + l-leucine [extracellular space] + sodium [extracellular space] -> l-leucine [cytosol] + sodium [cytosol] + l-valine [extracellular space]
   Genes: Slc7a6 and Slc3a2

589. Y+LAT2 Utilized transport
   l-leucine [cytosol] + sodium [extracellular space] + l-valine [extracellular space] -> l-valine [cytosol] + l-leucine [extracellular space] + sodium [cytosol]
   Genes: Slc7a6 and Slc3a2

590. Y+LAT2 Utilized transport
   l-threonine [cytosol] + l-leucine [extracellular space] + sodium [extracellular space] -> l-leucine [cytosol] + sodium [cytosol] + l-threonine [extracellular space]
   Genes: Slc7a6 and Slc3a2

591. Y+LAT2 Utilized transport
   l-leucine [cytosol] + sodium [extracellular space] + l-threonine [extracellular space] -> l-threonine [cytosol] + l-leucine [extracellular space] + sodium [cytosol]
   Genes: Slc7a6 and Slc3a2

592. Amino Acid-Polyamine-Organocation (APC) TCDB:2.A.3.8.1
   l-threonine [cytosol] + l-serine [extracellular space] <-> l-serine [cytosol] + l-threonine [extracellular space]
   Genes: Slc7a5

593. Amino Acid-Polyamine-Organocation (APC) TCDB:2.A.3.8.1
   l-proline [cytosol] + l-serine [extracellular space] <-> l-serine [cytosol] + l-proline [extracellular space]
   Genes: Slc7a5

594. HMR 9617
   sodium [extracellular space] + l-proline [extracellular space] + chloride [extracellular space] -> l-proline [cytosol] + sodium [cytosol] + chloride [cytosol]
   Genes: Slc6a7

595. Amino Acid-Polyamine-Organocation (APC) TCDB:2.A.3.8.1
   l-proline [cytosol] + l-tryptophan [extracellular space] <-> l-tryptophan [cytosol] + l-proline [extracellular space]
   Genes: Slc7a5

596. Na+/Proline-L symporter
   sodium [extracellular space] + l-proline [extracellular space] -> l-proline [cytosol] + sodium [cytosol]
   Genes: Slc38a1 or Slc38a2 or Slc38a4

597. Amino Acid-Polyamine-Organocation (APC) TCDB:2.A.3.8.1
   l-proline [cytosol] + l-phenylalanine [extracellular space] <-> l-phenylalanine [cytosol] + l-proline [extracellular space]
   Genes: Slc7a5

598. L-phenylalanine transport via diffusion (extracellular to cytosol)
   l-phenylalanine [extracellular space] <-> l-phenylalanine [cytosol]
   Genes: Slc16a10 or Slc43a2 or Slc43a1

599. Amino Acid-Polyamine-Organocation (Apc) Tcdb:2.A.3.8.1
   l-tyrosine [cytosol] + l-phenylalanine [extracellular space] <-> l-phenylalanine [cytosol] + l-tyrosine [extracellular space]
   Genes: Slc7a5

600. Amino Acid-Polyamine-Organocation (Apc) Tcdb:2.A.3.8.1
   l-valine [cytosol] + l-phenylalanine [extracellular space] <-> l-phenylalanine [cytosol] + l-valine [extracellular space]
   Genes: Slc7a5

601. Amino Acid-Polyamine-Organocation (Apc) Tcdb:2.A.3.8.1
   l-threonine [cytosol] + l-phenylalanine [extracellular space] <-> l-phenylalanine [cytosol] + l-threonine [extracellular space]
   Genes: Slc7a5

602. Y+LAT2 Utilized transport
   l-phenylalanine [cytosol] + sodium [extracellular space] + l-serine [extracellular space] -> l-serine [cytosol] + sodium [cytosol] + l-phenylalanine [extracellular space]
   Genes: Slc7a6 and Slc3a2

603. L-phenylalanine transport in via sodium symport
   sodium [extracellular space] + l-phenylalanine [extracellular space] -> l-phenylalanine [cytosol] + sodium [cytosol]
   Genes: Slc38a2

604. Y+LAT2 Utilized transport
   l-phenylalanine [cytosol] + sodium [extracellular space] + l-tryptophan [extracellular space] -> l-tryptophan [cytosol] + sodium [cytosol] + l-phenylalanine [extracellular space]
   Genes: Slc7a6 and Slc3a2

605. Y+LAT2 Utilized transport
   l-serine [cytosol] + sodium [extracellular space] + l-phenylalanine [extracellular space] -> l-phenylalanine [cytosol] + sodium [cytosol] + l-serine [extracellular space]
   Genes: Slc7a6 and Slc3a2

606. Y+LAT2 Utilized transport
   l-phenylalanine [cytosol] + sodium [extracellular space] + l-tyrosine [extracellular space] -> l-tyrosine [cytosol] + sodium [cytosol] + l-phenylalanine [extracellular space]
   Genes: Slc7a6 and Slc3a2

607. Y+LAT2 Utilized transport
   l-tryptophan [cytosol] + sodium [extracellular space] + l-phenylalanine [extracellular space] -> l-phenylalanine [cytosol] + sodium [cytosol] + l-tryptophan [extracellular space]
   Genes: Slc7a6 and Slc3a2

608. Y+LAT2 Utilized transport
   l-phenylalanine [cytosol] + sodium [extracellular space] + l-proline [extracellular space] -> l-proline [cytosol] + sodium [cytosol] + l-phenylalanine [extracellular space]
   Genes: Slc7a6 and Slc3a2

609. Y+LAT2 Utilized transport
   l-tyrosine [cytosol] + sodium [extracellular space] + l-phenylalanine [extracellular space] -> l-phenylalanine [cytosol] + sodium [cytosol] + l-tyrosine [extracellular space]
   Genes: Slc7a6 and Slc3a2

610. Y+LAT2 Utilized transport
   l-phenylalanine [cytosol] + sodium [extracellular space] + l-valine [extracellular space] -> l-valine [cytosol] + sodium [cytosol] + l-phenylalanine [extracellular space]
   Genes: Slc7a6 and Slc3a2

611. Y+LAT2 Utilized transport
   l-proline [cytosol] + sodium [extracellular space] + l-phenylalanine [extracellular space] -> l-phenylalanine [cytosol] + sodium [cytosol] + l-proline [extracellular space]
   Genes: Slc7a6 and Slc3a2

612. Y+LAT2 Utilized transport
   l-phenylalanine [cytosol] + sodium [extracellular space] + l-threonine [extracellular space] -> l-threonine [cytosol] + sodium [cytosol] + l-phenylalanine [extracellular space]
   Genes: Slc7a6 and Slc3a2

613. Y+LAT2 Utilized transport
   l-valine [cytosol] + sodium [extracellular space] + l-phenylalanine [extracellular space] -> l-phenylalanine [cytosol] + sodium [cytosol] + l-valine [extracellular space]
   Genes: Slc7a6 and Slc3a2

614. Amino Acid-Polyamine-Organocation (APC) TCDB:2.A.3.8.15
   l-phenylalanine [cytosol] + l-lysinium(1+) [extracellular space] -> l-lysinium(1+) [cytosol] + l-phenylalanine [extracellular space]
   Genes: (Slc7a6 or Slc7a9) and Slc3a2

615. Y+LAT2 Utilized transport
   l-lysinium(1+) [cytosol] + sodium [extracellular space] + l-methionine [extracellular space] -> l-methionine [cytosol] + sodium [cytosol] + l-lysinium(1+) [extracellular space]
   Genes: Slc7a6 and Slc3a2

616. L-lysine transport in via sodium symport
   sodium [extracellular space] + l-lysinium(1+) [extracellular space] -> l-lysinium(1+) [cytosol] + sodium [cytosol]
   Genes: Slc6a14 or LOC100755796

617. Y+LAT2 Utilized transport
   l-lysinium(1+) [cytosol] + sodium [extracellular space] + l-tryptophan [extracellular space] -> l-tryptophan [cytosol] + sodium [cytosol] + l-lysinium(1+) [extracellular space]
   Genes: Slc7a6 and Slc3a2

618. Amino Acid-Polyamine-Organocation (APC) TCDB:2.A.3.8.15
   l-serine [cytosol] + l-lysinium(1+) [extracellular space] -> l-lysinium(1+) [cytosol] + l-serine [extracellular space]
   Genes: (Slc7a6 or Slc7a9) and Slc3a2

619. Y+LAT2 Utilized transport
   l-lysinium(1+) [cytosol] + sodium [extracellular space] + l-phenylalanine [extracellular space] -> l-phenylalanine [cytosol] + sodium [cytosol] + l-lysinium(1+) [extracellular space]
   Genes: Slc7a6 and Slc3a2

620. Amino Acid-Polyamine-Organocation (APC) TCDB:2.A.3.8.15
   l-methionine [cytosol] + l-lysinium(1+) [extracellular space] -> l-lysinium(1+) [cytosol] + l-methionine [extracellular space]
   Genes: (Slc7a6 or Slc7a9) and Slc3a2

621. Y+LAT2 Utilized transport
   l-lysinium(1+) [cytosol] + sodium [extracellular space] + l-tyrosine [extracellular space] -> l-tyrosine [cytosol] + sodium [cytosol] + l-lysinium(1+) [extracellular space]
   Genes: Slc7a6 and Slc3a2

622. Amino Acid-Polyamine-Organocation (APC) TCDB:2.A.3.8.15
   l-tryptophan [cytosol] + l-lysinium(1+) [extracellular space] -> l-lysinium(1+) [cytosol] + l-tryptophan [extracellular space]
   Genes: (Slc7a6 or Slc7a9) and Slc3a2

623. Y+LAT2 Utilized transport
   l-lysinium(1+) [cytosol] + sodium [extracellular space] + l-proline [extracellular space] -> l-proline [cytosol] + sodium [cytosol] + l-lysinium(1+) [extracellular space]
   Genes: Slc7a6 and Slc3a2

624. Amino Acid-Polyamine-Organocation (APC) TCDB:2.A.3.8.15
   l-tyrosine [cytosol] + l-lysinium(1+) [extracellular space] -> l-lysinium(1+) [cytosol] + l-tyrosine [extracellular space]
   Genes: (Slc7a6 or Slc7a9) and Slc3a2

625. Y+LAT2 Utilized transport
   l-lysinium(1+) [cytosol] + sodium [extracellular space] + l-valine [extracellular space] -> l-valine [cytosol] + sodium [cytosol] + l-lysinium(1+) [extracellular space]
   Genes: Slc7a6 and Slc3a2

626. Amino Acid-Polyamine-Organocation (APC) TCDB:2.A.3.8.15
   l-leucine [cytosol] + l-lysinium(1+) [extracellular space] -> l-lysinium(1+) [cytosol] + l-leucine [extracellular space]
   Genes: (Slc7a6 or Slc7a9) and Slc3a2